Microbial metabolism in diverse environments - Filifactor alocis
KEGG pathway faa01120
Organism: Filifactor alocis (Prokaryotes > Bacteria > Clostridia > Filifactor)
Projected from a reference pathway through KEGG orthologs, so not all of it need apply to this organism.
Only part of this genome's gene assignments is listed here.
Class: Pathway map

Phosphate acetyltransferase-acetate kinase pathway, acetyl-CoA => acetate (module M00579, complete in this genome):
(1) Acetyl-CoA <=> Acetyl phosphate. Acetyl-CoA + Orthophosphate <=> CoA + Acetyl phosphate (R00230, EC 2.3.1.8). Catalysed by phosphate acetyltransferase: pta (HMPREF0389_00940).
(2) Acetyl phosphate <=> Acetate. ATP + Acetate <=> ADP + Acetyl phosphate (R00315, EC 2.7.2.1). Catalysed by acetate kinase: ackA (HMPREF0389_01658), ackA (HMPREF0389_01707).

Reductive pentose phosphate cycle (Calvin cycle) (module M00165, partly present):
(1) CO2 + D-Ribulose 1,5-bisphosphate <=> 3-Phospho-D-glycerate. Reaction R00024.
(2) 3-Phospho-D-glycerate <=> 3-Phospho-D-glyceroyl phosphate. ATP + 3-Phospho-D-glycerate <=> ADP + 3-Phospho-D-glyceroyl phosphate (R01512, EC 2.7.2.3). Catalysed by phosphoglycerate kinase: pgk (HMPREF0389_00566).
(3) 3-Phospho-D-glyceroyl phosphate <=> D-Glyceraldehyde 3-phosphate. D-Glyceraldehyde 3-phosphate + Orthophosphate + NAD+ <=> 3-Phospho-D-glyceroyl phosphate + NADH + H+ (R01061, EC 1.2.1.12). Catalysed by glyceraldehyde 3-phosphate dehydrogenase (phosphorylating): gap (HMPREF0389_00567).
(4) D-Glyceraldehyde 3-phosphate <=> Glycerone phosphate (R01015, EC 5.3.1.1). Catalysed by triosephosphate isomerase (TIM): tpiA (HMPREF0389_00565).
(5) D-Glyceraldehyde 3-phosphate + Glycerone phosphate <=> D-Fructose 1,6-bisphosphate. D-Fructose 1,6-bisphosphate <=> Glycerone phosphate + D-Glyceraldehyde 3-phosphate (R01068, EC 4.1.2.13). Catalysed by fructose-bisphosphate aldolase, class I: HMPREF0389_00042.
(6) D-Fructose 1,6-bisphosphate <=> D-Fructose 6-phosphate. D-Fructose 1,6-bisphosphate + H2O <=> D-Fructose 6-phosphate + Orthophosphate (R00762, EC 3.1.3.11). Catalysed by fructose-1,6-bisphosphatase II: glpX (HMPREF0389_01583).
(7) D-Fructose 6-phosphate + D-Glyceraldehyde 3-phosphate <=> D-Erythrose 4-phosphate + D-Xylulose 5-phosphate (R01067, EC 2.2.1.1). Catalysed by transketolase: HMPREF0389_01123, HMPREF0389_01124.
(8) D-Erythrose 4-phosphate + Glycerone phosphate <=> Sedoheptulose 1,7-bisphosphate. Sedoheptulose 1,7-bisphosphate <=> Glycerone phosphate + D-Erythrose 4-phosphate (R01829, EC 4.1.2.13). Catalysed by fructose-bisphosphate aldolase, class I: HMPREF0389_00042.
(9) From the product of step 7: D-Erythrose 4-phosphate + D-Fructose 6-phosphate <=> Sedoheptulose 7-phosphate + D-Glyceraldehyde 3-phosphate. Reaction R08575.
(10) From the product of step 8: Sedoheptulose 1,7-bisphosphate <=> Sedoheptulose 7-phosphate. Reaction R01845.
(11) Sedoheptulose 7-phosphate + D-Glyceraldehyde 3-phosphate <=> D-Ribose 5-phosphate + D-Xylulose 5-phosphate (R01641, EC 2.2.1.1). Catalysed by transketolase: HMPREF0389_01123, HMPREF0389_01124.
(12) D-Ribose 5-phosphate <=> D-Ribulose 5-phosphate (R01056, EC 5.3.1.6). Catalysed by ribose 5-phosphate isomerase B: rpiB (HMPREF0389_00434).
(13) From the product of step 11: D-Xylulose 5-phosphate <=> D-Ribulose 5-phosphate. D-Ribulose 5-phosphate <=> D-Xylulose 5-phosphate (R01529, EC 5.1.3.1). Catalysed by ribulose-phosphate 3-epimerase: rpe (HMPREF0389_00439).
(14) D-Ribulose 5-phosphate <=> D-Ribulose 1,5-bisphosphate. Reaction R01523.

Further reactions:
  Acetyl-CoA <=> Malonyl-CoA. ATP + Acetyl-CoA + HCO3- <=> ADP + Orthophosphate + Malonyl-CoA (R00742, EC 6.4.1.2). Catalysed by acetyl-CoA carboxylase, biotin carboxylase subunit: accC (HMPREF0389_00937); acetyl-CoA carboxylase carboxyl transferase subunit alpha: accA (HMPREF0389_00935); acetyl-CoA carboxylase biotin carboxyl carrier protein: accB (HMPREF0389_00938).
  Acetoacetyl-CoA <=> Acetyl-CoA. 2 Acetyl-CoA <=> CoA + Acetoacetyl-CoA (R00238, EC 2.3.1.9). Catalysed by acetyl-CoA C-acetyltransferase: HMPREF0389_00745.
  Acetyl-CoA <=> Pyruvate. 2 Reduced ferredoxin + Acetyl-CoA + CO2 + 2 H+ <=> 2 Oxidized ferredoxin + Pyruvate + CoA (R01196, EC 1.2.7.1). Catalysed by pyruvate-ferredoxin/flavodoxin oxidoreductase: nifJ (HMPREF0389_01687).
  Acetyl-CoA <=> Pyruvate. Pyruvate + CoA + Oxidized flavodoxin <=> Acetyl-CoA + CO2 + Reduced flavodoxin (R10866, EC 1.2.8.1). Catalysed by pyruvate-ferredoxin/flavodoxin oxidoreductase: nifJ.
  Pyruvate <=> Phosphoenolpyruvate. ATP + Pyruvate + H2O <=> AMP + Phosphoenolpyruvate + Orthophosphate (R00199, EC 2.7.9.2). Catalysed by pyruvate, water dikinase: HMPREF0389_00002.
  Pyruvate <=> Phosphoenolpyruvate. ATP + Pyruvate + Orthophosphate <=> AMP + Phosphoenolpyruvate + Diphosphate (R00206, EC 2.7.9.1). Catalysed by pyruvate, orthophosphate dikinase: ppdK (HMPREF0389_00680).
  Pyruvate <=> Oxaloacetate. ATP + Pyruvate + HCO3- <=> ADP + Orthophosphate + Oxaloacetate (R00344, EC 6.4.1.1). Catalysed by pyruvate carboxylase: pyc (HMPREF0389_00473).
  (R)-3-Hydroxybutanoyl-CoA <=> Crotonoyl-CoA. (R)-3-Hydroxybutanoyl-CoA <=> Crotonoyl-CoA + H2O (R03027, EC 4.2.1.55). Catalysed by 3-hydroxybutyryl-CoA dehydratase: HMPREF0389_01599.
  2-Oxoglutarate <=> L-Glutamate. L-Glutamate + NADP+ + H2O <=> 2-Oxoglutarate + Ammonia + NADPH + H+ (R00248, EC 1.4.1.13). Catalysed by glutamate synthase (NADPH) small chain: gltA (HMPREF0389_00044).
  Glycine <=> L-Serine. 5,10-Methylenetetrahydrofolate + Glycine + H2O <=> Tetrahydrofolate + L-Serine (R00945, EC 2.1.2.1). Catalysed by glycine hydroxymethyltransferase: glyA (HMPREF0389_00429).
  2-Phospho-D-glycerate <=> Phosphoenolpyruvate. 2-Phospho-D-glycerate <=> Phosphoenolpyruvate + H2O (R00658, EC 4.2.1.11). Catalysed by enolase 1/2/3: eno (HMPREF0389_00564).
  (3S)-3-Hydroxyadipyl-CoA <=> 3-Oxoadipyl-CoA. (3S)-3-Hydroxyadipyl-CoA + NAD+ <=> 3-Oxoadipyl-CoA + NADH + H+ (R06941, EC 1.1.1.157). Catalysed by 3-hydroxybutyryl-CoA dehydrogenase: HMPREF0389_00746.
  Formate + Tetrahydrofolate <=> 10-Formyltetrahydrofolate. Tetrahydrofolate + Formate + ATP <=> ADP + Orthophosphate + 10-Formyltetrahydrofolate (R00943, EC 6.3.4.3). Catalysed by formate--tetrahydrofolate ligase: fhs (HMPREF0389_01605).
  10-Formyltetrahydrofolate <=> 5,10-Methenyltetrahydrofolate. 5,10-Methenyltetrahydrofolate + H2O <=> 10-Formyltetrahydrofolate + H+ (R01655, EC 3.5.4.9). Catalysed by methylenetetrahydrofolate dehydrogenase (NADP+) / methenyltetrahydrofolate cyclohydrolase: folD (HMPREF0389_01173).
  5,10-Methenyltetrahydrofolate <=> 5,10-Methylenetetrahydrofolate. 5,10-Methylenetetrahydrofolate + NADP+ <=> 5,10-Methenyltetrahydrofolate + NADPH (R01220, EC 1.5.1.5). Catalysed by methylenetetrahydrofolate dehydrogenase (NADP+) / methenyltetrahydrofolate cyclohydrolase: folD.
  L-Aspartate <=> 4-Phospho-L-aspartate. ATP + L-Aspartate <=> ADP + 4-Phospho-L-aspartate (R00480, EC 2.7.2.4). Catalysed by aspartate kinase: HMPREF0389_00760.
  4-Phospho-L-aspartate <=> L-Aspartate 4-semialdehyde. L-Aspartate 4-semialdehyde + Orthophosphate + NADP+ <=> 4-Phospho-L-aspartate + NADPH + H+ (R02291, EC 1.2.1.11). Catalysed by aspartate-semialdehyde dehydrogenase: asd (HMPREF0389_00458).
  D-Fructose 6-phosphate <=> D-Fructose 1,6-bisphosphate. ATP + D-Fructose 6-phosphate <=> ADP + D-Fructose 1,6-bisphosphate (R00756, EC 2.7.1.11). Catalysed by 6-phosphofructokinase 1: pfkA (HMPREF0389_00386).
  Oxaloacetate <=> Phosphoenolpyruvate. ATP + Oxaloacetate <=> ADP + Phosphoenolpyruvate + CO2 (R00341, EC 4.1.1.49). Catalysed by phosphoenolpyruvate carboxykinase (ATP): HMPREF0389_01410.
  Acetaldehyde <=> Acetate. Acetaldehyde + NAD+ + H2O <=> Acetate + NADH + H+ (R00710, EC 1.2.1.3). Catalysed by aldehyde dehydrogenase (NAD+): HMPREF0389_01027.
  Acetate <=> Acetyl-CoA. ATP + Acetate + CoA <=> ADP + Acetyl-CoA + Orthophosphate (R00229, EC 6.2.1.13). Catalysed by acetate---CoA ligase (ADP-forming) subunit alpha: HMPREF0389_00226.
  Pyruvate <=> Phosphoenolpyruvate. ATP + Pyruvate <=> ADP + Phosphoenolpyruvate (R00200, EC 2.7.1.40). Catalysed by pyruvate kinase: pyk (HMPREF0389_00387).
  (S)-3-Hydroxybutanoyl-CoA <=> Acetoacetyl-CoA. (S)-3-Hydroxybutanoyl-CoA + NADP+ <=> Acetoacetyl-CoA + NADPH + H+ (R01976, EC 1.1.1.157). Catalysed by 3-hydroxybutyryl-CoA dehydrogenase: HMPREF0389_00746.
  L-Glutamate <=> L-Glutamine. 2 L-Glutamate + NADP+ <=> L-Glutamine + 2-Oxoglutarate + NADPH + H+ (R00114, EC 1.4.1.13). Catalysed by glutamate synthase (NADPH) small chain: gltA.
  L-Glutamate <=> 2-Oxoglutarate. L-Glutamate + NAD+ + H2O <=> 2-Oxoglutarate + Ammonia + NADH + H+ (R00243, EC 1.4.1.2). Catalysed by glutamate dehydrogenase: gluD (HMPREF0389_01649), gluD (HMPREF0389_01716).
  3-Phospho-D-glycerate <=> 3-Phosphonooxypyruvate. 3-Phospho-D-glycerate + NAD+ <=> 3-Phosphonooxypyruvate + NADH + H+ (R01513, EC 1.1.1.95). Catalysed by D-3-phosphoglycerate dehydrogenase / 2-oxoglutarate reductase: pdxB (HMPREF0389_00685), pdxB (HMPREF0389_00948), pdxB (HMPREF0389_01194).
  D-Ribose 5-phosphate <=> 5-Phospho-alpha-D-ribose 1-diphosphate. ATP + D-Ribose 5-phosphate <=> AMP + 5-Phospho-alpha-D-ribose 1-diphosphate (R01049, EC 2.7.6.1). Catalysed by ribose-phosphate pyrophosphokinase: prs (HMPREF0389_00576).
  Glutaconyl-1-CoA <=> Crotonoyl-CoA. Glutaconyl-1-CoA <=> Crotonoyl-CoA + CO2 (R03028, EC 7.2.4.5). Catalysed by glutaconyl-CoA decarboxylase subunit alpha: gcdA (HMPREF0389_01471); carboxybiotin decarboxylase: HMPREF0389_01468, HMPREF0389_01641; glutaconyl-CoA/methylmalonyl-CoA decarboxylase subunit gamma: HMPREF0389_01467; glutaconyl-CoA/methylmalonyl-CoA decarboxylase subunit delta: HMPREF0389_01466.
  L-Serine <=> O-Acetyl-L-serine. L-Serine + Acetyl-CoA <=> O-Acetyl-L-serine + CoA (R00586, EC 2.3.1.30). Catalysed by serine O-acetyltransferase: cysE (HMPREF0389_00734).
  Hydrogen sulfide + O-Acetyl-L-serine <=> Acetate + L-Cysteine. O-Acetyl-L-serine + Hydrogen sulfide <=> L-Cysteine + Acetate (R00897, EC 2.5.1.47). Catalysed by cysteine synthase: cysK (HMPREF0389_00735).
  L-Serine <=> 5,10-Methylenetetrahydromethanopterin. L-Serine + 5,6,7,8-Tetrahydromethanopterin <=> 5,10-Methylenetetrahydromethanopterin + Glycine + H2O (R09099, EC 2.1.2.1). Catalysed by glycine hydroxymethyltransferase: glyA.
  2-Phospho-D-glycerate <=> 3-Phospho-D-glycerate (R01518, EC 5.4.2.11). Catalysed by 2,3-bisphosphoglycerate-dependent phosphoglycerate mutase: HMPREF0389_01582.
  Ammonia <=> L-Glutamine. ATP + L-Glutamate + Ammonia <=> ADP + Orthophosphate + L-Glutamine (R00253, EC 6.3.1.2). Catalysed by glutamine synthetase: glnA (HMPREF0389_00474).
  Acrylic acid <=> Propenoyl-CoA. Acetyl-CoA + Acrylic acid <=> Acetate + Propenoyl-CoA (R05509, EC 2.8.3.12). Catalysed by glutaconate CoA-transferase, subunit A: gctA (HMPREF0389_01469); glutaconate CoA-transferase, subunit B: gctB (HMPREF0389_01470).
  3'-Phosphoadenylyl sulfate <=> Adenylyl sulfate. 3'-Phosphoadenylyl sulfate + H2O <=> Adenylyl sulfate + Orthophosphate (R00508, EC 3.1.3.7). Catalysed by bifunctional oligoribonuclease and PAP phosphatase NrnA: HMPREF0389_00330.
  Thiosulfate <=> Sulfite. Thiosulfate + Cyanide ion <=> Sulfite + Thiocyanate (R01931, EC 2.8.1.1). Catalysed by thiosulfate sulfurtransferase: HMPREF0389_01202.
  Carbamoyl phosphate <=> Ammonia + CO2. ATP + Ammonia + HCO3- <=> ADP + Carbamoyl phosphate + H2O (R00150, EC 2.7.2.2). Catalysed by carbamate kinase: arcC (HMPREF0389_00535).
  D-Fructose 1-phosphate <=> Glycerone phosphate. D-Fructose 1-phosphate <=> Glycerone phosphate + D-Glyceraldehyde (R02568, EC 4.1.2.13). Catalysed by fructose-bisphosphate aldolase, class I: HMPREF0389_00042.
  D-Glucose 1-phosphate <=> alpha-D-Glucose 6-phosphate (R00959, EC 5.4.2.2). Catalysed by phosphoglucomutase: HMPREF0389_00891.
  Butanoyl-CoA <=> Crotonoyl-CoA. Butanoyl-CoA + FAD <=> FADH2 + Crotonoyl-CoA (R01175, EC 1.3.8.1). Catalysed by butyryl-CoA dehydrogenase: HMPREF0389_00744.
  L-Homoserine <=> O-Phospho-L-homoserine. ATP + L-Homoserine <=> ADP + O-Phospho-L-homoserine (R01771, EC 2.7.1.39). Catalysed by homoserine kinase: thrB (HMPREF0389_00761).
  O-Phospho-L-homoserine <=> L-Threonine. O-Phospho-L-homoserine + H2O <=> L-Threonine + Orthophosphate (R01466, EC 4.2.3.1). Catalysed by threonine synthase: thrC (HMPREF0389_00763).
  L-Homoserine <=> L-Aspartate 4-semialdehyde. L-Homoserine + NAD+ <=> L-Aspartate 4-semialdehyde + NADH + H+ (R01773, EC 1.1.1.3). Catalysed by homoserine dehydrogenase: HMPREF0389_00764.
  L-Homoserine <=> L-Aspartate 4-semialdehyde. L-Homoserine + NADP+ <=> L-Aspartate 4-semialdehyde + NADPH + H+ (R01775, EC 1.1.1.3). Catalysed by homoserine dehydrogenase: HMPREF0389_00764.
  L-Homoserine <=> O-Succinyl-L-homoserine. Succinyl-CoA + L-Homoserine <=> CoA + O-Succinyl-L-homoserine (R01777, EC 2.3.1.46). Catalysed by homoserine O-succinyltransferase/O-acetyltransferase: metA (HMPREF0389_00870).
  D-Allose 6-phosphate <=> D-Allulose 6-phosphate (R09030, EC 5.3.1.6). Catalysed by ribose 5-phosphate isomerase B: rpiB.
  N-Succinyl-LL-2,6-diaminoheptanedioate <=> N-Succinyl-2-L-amino-6-oxoheptanedioate. N-Succinyl-LL-2,6-diaminoheptanedioate + 2-Oxoglutarate <=> N-Succinyl-2-L-amino-6-oxoheptanedioate + L-Glutamate (R04475, EC 2.6.1.17). Catalysed by acetylornithine/N-succinyldiaminopimelate aminotransferase: argD (HMPREF0389_01570).
  Chloroacetaldehyde <=> Chloroacetic acid. Chloroacetaldehyde + NAD+ + H2O <=> Chloroacetic acid + NADH + H+ (R05286, EC 1.2.1.3). Catalysed by aldehyde dehydrogenase (NAD+): HMPREF0389_01027.
  trans-3-Chloroallyl aldehyde <=> trans-3-Chloroacrylic acid. trans-3-Chloroallyl aldehyde + H2O <=> trans-3-Chloroacrylic acid + 2 H+ (R05237, EC 1.2.1.3). Catalysed by aldehyde dehydrogenase (NAD+): HMPREF0389_01027.
  cis-3-Chloroallyl aldehyde <=> cis-3-Chloroacrylic acid. cis-3-Chloroallyl aldehyde + H2O <=> cis-3-Chloroacrylic acid + 2 H+ (R05238, EC 1.2.1.3). Catalysed by aldehyde dehydrogenase (NAD+): HMPREF0389_01027.

Modules complete in this genome:
  Phosphate acetyltransferase-acetate kinase pathway, acetyl-CoA => acetate (M00579)
